transport in an organism or community that the file does not name
Subsystem of Model Exported from COBRA Toolbox (emilpaulitz/PCM), a genome-scale metabolic model of an organism or community that the file does not name. It holds 113 reactions and 9 genes.

reaction | equation | compartment | EC | gene rule | PMID
t_CLT | gamma-L-Glutamyl-L-cysteine [chloroplast] -> gamma-L-Glutamyl-L-cysteine [cytosol] | several | - | - | -
glycolate transporter | Glycolate [chloroplast] <-> Glycolate [cytosol] + photorespiration exchange constraint [chloroplast] | several | - | - | -
glycerate transporter | Glycerate [chloroplast] <-> D-glycerate [cytosol] + photorespiration exchange constraint [chloroplast] | several | - | - | -
t_MEX | Maltose [chloroplast] -> Maltose [cytosol] | several | - | - | -
t_PPT | Orthophosphate [chloroplast] + Phosphoenolpyruvate [cytosol] <-> Orthophosphate [cytosol] + Phosphoenolpyruvate [chloroplast] | several | - | - | -
t_XPT_E4P | Orthophosphate [chloroplast] + D-Erythrose 4-phosphate [cytosol] -> Orthophosphate [cytosol] + Erythrose 4-phosphate [chloroplast] | several | - | - | -
t_XPT_R5P | Orthophosphate [chloroplast] + D-Ribulose 5-phosphate [cytosol] -> Orthophosphate [cytosol] + Ribulose 5-phosphate [chloroplast] | several | - | - | -
t_XPT_X5P | Orthophosphate [chloroplast] + D-Xylulose 5-phosphate [cytosol] -> Orthophosphate [cytosol] + Xylulose 5-phosphate [chloroplast] | several | - | - | -
t_pGlcT | Glucose [chloroplast] -> Glucose [cytosol] | several | - | - | -
AC diffusion | Acetate [cytosol] <-> Acetate [chloroplast] | several | - | - | -
Brittle1 protein transporter | Adenosine 5-monophosphate [chloroplast] -> Adenosine 5-monophosphate [cytosol] | several | - | - | -
NAD transporter | Adenosine 5-monophosphate [chloroplast] + NAD+ [cytosol] <-> NAD+ [chloroplast] + Adenosine 5-monophosphate [cytosol] | several | - | - | -
Brittle1 protein transporter | Adenosine 5-diphosphate [chloroplast] -> Adenosine 5-diphosphate [cytosol] | several | - | - | -
t_NTT | Adenosine 5-triphosphate [cytosol] + Adenosine 5-diphosphate [chloroplast] <-> Adenosine 5-triphosphate [chloroplast] + Adenosine 5-diphosphate [cytosol] | several | - | - | -
Brittle1 protein transporter | Adenosine 5-triphosphate [chloroplast] -> Adenosine 5-triphosphate [cytosol] | several | - | - | -
Import Pi | 3 Adenosine 5-triphosphate [cytosol] + 3 H2O, water [cytosol] -> 3 Adenosine 5-diphosphate [cytosol] + Orthophosphate [chloroplast] + 2 Orthophosphate [cytosol] + 3 H+, proton [chloroplast] | several | - | - | -
NAD transporter | Adenosine 5-diphosphate [chloroplast] + NAD+ [cytosol] <-> NAD+ [chloroplast] + Adenosine 5-diphosphate [cytosol] | several | - | - | -
transport, PC | H+, proton [cytosol] <-> H+, proton [chloroplast] | several | - | - | -
Tr_Pyr_H_hc | H+, proton [cytosol] + Pyruvate [cytosol] <-> Pyruvate [chloroplast] + H+, proton [chloroplast] | several | - | - | -
Tr_Pyr_Mal_hc | Pyruvate [chloroplast] + Malate [cytosol] <-> Malate [chloroplast] + Pyruvate [cytosol] | several | - | - | -
t_DiT1 | alpha-Ketoglutarate, 2-Oxoglutarate [cytosol] + Malate [chloroplast] -> alpha-Ketoglutarate, 2-Oxoglutarate [chloroplast] + Malate [cytosol] | several | - | - | -
t_DiT2 | Glutamate [chloroplast] + Malate [cytosol] -> Glutamate [cytosol] + Malate [chloroplast] | several | - | - | -
Glu importer | Glutamate [cytosol] -> Glutamate [chloroplast] | several | - | - | -
t_DiT1b | Oxaloacetate [cytosol] + Malate [chloroplast] -> Oxaloacetate [chloroplast] + Malate [cytosol] | several | - | - | -
Nucleotide transporter | Adenosine 5-triphosphate [cytosol] + Adenosine 5-diphosphate [chloroplast] + Orthophosphate [chloroplast] -> Adenosine 5-triphosphate [chloroplast] + Adenosine 5-diphosphate [cytosol] + Orthophosphate [cytosol] | several | - | - | -
transport, CAs | N-Carbamoyl-L-aspartate [chloroplast] <-> N-Carbamoyl-L-aspartate [cytosol] + Pyrimidine (precursor) ex-/import pseudo metabolite [chloroplast] | several | - | - | -
transport, Uracil | H+, proton [cytosol] + Uracil [cytosol] + Pyrimidine (precursor) ex-/import pseudo metabolite [chloroplast] -> H+, proton [chloroplast] + Uracil [chloroplast] | several | - | ATws_4_5G12430 | -
transport, CMP | Cytidine 5-monophosphate [chloroplast] <-> Cytidine 5-monophosphate [cytosol] | several | - | - | -
CO2 diffusion | CO2, carbon dioxide [cytosol] <-> CO2, carbon dioxide [chloroplast] | several | - | - | -
transport, Coenzyme-A | CoA [cytosol] <-> CoA [chloroplast] | several | - | - | -
transport, CTP | Cytidine triphosphate [cytosol] <-> Cytidine triphosphate [chloroplast] | several | - | - | -
Fum exporter | Fumarate [chloroplast] -> Fumarate [cytosol] | several | - | - | -
transport, GDP | Guanosine diphosphate [cytosol] <-> Guanosine diphosphate [chloroplast] | several | - | - | -
G6P exporter | Orthophosphate [chloroplast] + beta-D-glucose 6-phosphate [cytosol] -> Orthophosphate [cytosol] + beta-D-glucose 6-phosphate [chloroplast] | several | - | - | -
transport, GTP | Guanosine triphosphate [cytosol] <-> Guanosine triphosphate [chloroplast] | several | - | - | -
H2O diffusion | H2O, water [cytosol] <-> H2O, water [chloroplast] | several | - | - | -
H2S diffusion | Hydrosulfide [cytosol] <-> Hydrosulfide [chloroplast] | several | - | - | -
H-Cys exporter | Homocysteine [chloroplast] -> Homocysteine [cytosol] | several | - | - | -
transport, MOB | 3-Methyl-2-oxobutanoate [chloroplast] <-> 3-Methyl-2-oxobutanoate [cytosol] | several | - | - | -
transport, NAR | Nicotinic acid ribonucleotide [chloroplast] <-> Nicotinic acid ribonucleotide [cytosol] | several | - | - | -
NAD transporter | NAD+ [cytosol] <-> NAD+ [chloroplast] | several | - | - | -
NO2 transporter | Nitrite [cytosol] -> Nitrite [chloroplast] | several | - | - | -
O2 diffusion | O2, oxygen [cytosol] <-> O2, oxygen [chloroplast] | several | - | - | -
Phe exporter | Phenylalanine [chloroplast] -> Phenylalanine [cytosol] | several | - | - | -
Polyol transporter 5 | D-Ribose [cytosol] -> D-Ribose [chloroplast] | several | - | - | -
PRPP exporter | 5-Phosphoribosyl 1-pyrophosphate [chloroplast] -> 5-Phosphoribosyl 1-pyrophosphate [cytosol] | several | - | - | -
Ser exporter | Serine [chloroplast] -> Serine [cytosol] | several | - | - | -
SO4 diffusion | Sulfate [cytosol] <-> Sulfate [chloroplast] | several | - | - | -
TP/Pi translocator | Orthophosphate [cytosol] + Glyceraldehyde 3-phosphate [chloroplast] <-> Orthophosphate [chloroplast] + Glyceraldehyde 3-phosphate [cytosol] | several | - | - | -
TP/Pi translocator | Orthophosphate [cytosol] + Dihydroxyacetone phosphate [chloroplast] <-> Orthophosphate [chloroplast] + Dihydroxyacetone phosphate [cytosol] | several | - | - | -
transport, dAD | (R)-N6-dihydrolipoyl-L-lysyl-(protein) [cytosol] <-> (R)-N6-dihydrolipoyl-L-lysyl-(protein) [chloroplast] | several | - | - | -
transport, SA | Shikimate [chloroplast] <-> Shikimate [cytosol] | several | - | - | -
Lys exporter | Lysine [chloroplast] -> Lysine [cytosol] | several | - | - | -
ABC Acyl Transporter D family member 2, chloroplastic | [FA0705] CoA 16:0 [Palmitoyl-CoA] [outerChloroplastEnvelopeMembrane] -> [FA0705] CoA 16:0 [Palmitoyl-CoA] [cytosol] | several | - | ATws_4_1G50140 | -
ABC Acyl Transporter D family member 2, chloroplastic | [FA0705] CoA 18:0 [Stearoyl-CoA] [outerChloroplastEnvelopeMembrane] -> [FA0705] CoA 18:0 [Stearoyl-CoA] [cytosol] | several | - | ATws_4_1G50140 | -
ABC Acyl Transporter D family member 2, chloroplastic | [FA0705] CoA 18:1(9Z) [Oleoyl-CoA] [outerChloroplastEnvelopeMembrane] -> [FA0705] CoA 18:1(9Z) [Oleoyl-CoA] [cytosol] | several | - | ATws_4_1G50140 | -
protein FATTY ACID EXPORT 1, chloroplastic | [FA0101] FA 16:0 [chloroplast] -> [FA0101] FA 16:0 [outerChloroplastEnvelopeMembrane] | several | - | ATws_4_3G52410 | -
protein FATTY ACID EXPORT 1, chloroplastic | [FA0101] FA 18:0 [chloroplast] -> [FA0101] FA 18:0 [outerChloroplastEnvelopeMembrane] | several | - | ATws_4_3G52410 | -
Protein FATTY ACID EXPORT 1, chloroplastic | [FA0101] FA 18:1(9Z) [chloroplast] -> [FA0101] FA 18:1(9Z) [outerChloroplastEnvelopeMembrane] | several | - | ATws_4_3G52410 | -
transport, PC | [GP0101] PC(16:0/18:2(9Z,12Z)) [cytosol] <-> [GP0101] PC(16:0/18:2(9Z,12Z)) [outerChloroplastEnvelopeMembrane] | several | - | - | -
transport, PC | [GP0101] PC(18:1(9Z)_18:2(9Z,12Z)) [cytosol] <-> [GP0101] PC(18:1(9Z)_18:2(9Z,12Z)) [outerChloroplastEnvelopeMembrane] | several | - | - | -
transport, PC | [GP0101] PC(18:2(9Z,12Z)/18:2(9Z,12Z)) [cytosol] <-> [GP0101] PC(18:2(9Z,12Z)/18:2(9Z,12Z)) [outerChloroplastEnvelopeMembrane] | several | - | - | -
transport, PA | [GP1001] PA(16:0/18:2(9Z,12Z)), eukaryotic [outerChloroplastEnvelopeMembrane] -> [GP1001] PA(16:0/18:2(9Z,12Z)), eukaryotic [chloroplastMembrane] | several | - | ATws_4_1G28450 and At1g27695 and ATws_4_1G58620 and At3g06960 and ATws_4_3G29450 | -
transport, PA | [GP1001] PA(18:1(9Z)_18:2(9Z,12Z)) [outerChloroplastEnvelopeMembrane] -> [GP1001] PA(18:1(9Z)_18:2(9Z,12Z)) [chloroplastMembrane] | several | - | ATws_4_1G28450 and At1g27695 and ATws_4_1G58620 and At3g06960 and ATws_4_3G29450 | -
transport, PA | [GP1001] PA(18:2(9Z,12Z)/18:2(9Z,12Z)) [outerChloroplastEnvelopeMembrane] -> [GP1001] PA(18:2(9Z,12Z)/18:2(9Z,12Z)) [chloroplastMembrane] | several | - | ATws_4_1G28450 and At1g27695 and ATws_4_1G58620 and At3g06960 and ATws_4_3G29450 | -
fatty acid binding proteins | [FA0705] CoA 18:2(9Z,12Z) [Linoleoyl-CoA] [chloroplastMembrane] -> [FA0705] CoA 18:2(9Z,12Z) [Linoleoyl-CoA] [cytosol] | several | - | ATws_4_1G50140 | -
fatty acid binding proteins | [FA0705] CoA 18:3(9Z,12Z,15Z) [Linolenoyl-CoA] [chloroplastMembrane] -> [FA0705] CoA 18:3(9Z,12Z,15Z) [Linolenoyl-CoA] [cytosol] | several | - | ATws_4_1G50140 | -
transport, beta-GG | 3-beta-D-Galactosyl-sn-glycerol [chloroplast] <-> 3-beta-D-Galactosyl-sn-glycerol [cytosol] | several | - | - | -
transport, OPDA | [FA0201] FA 18:4;O [(15Z)-12-Oxophyto-10,15-dienoate] [chloroplastMembrane] <-> [FA0201] FA 18:4;O [(15Z)-12-Oxophyto-10,15-dienoate] [cytosol] | several | - | - | -
transport, tRNA | tRNA(Glu) [cytosol] <-> tRNA(Glu) [chloroplast] | several | - | - | -
adomet / adohcy exchange | S-Adenosylmethionine [chloroplast] + Adenosylhomocysteine [cytosol] <-> Adenosylhomocysteine [chloroplast] + S-Adenosylmethionine [cytosol] | several | - | - | -
Ammonia transporter | Ammonia [cytosol] -> Ammonia [chloroplast] | several | - | - | -
Xanthoxin transporter, precursor for ABA production | Xanthoxin [chloroplast] -> Xanthoxin [cytosol] | several | - | - | -
p-ABA transporter, precursor for THF production | 4-Aminobenzoate; p-ABA [chloroplast] -> 4-Aminobenzoate; p-ABA [cytosol] + THF biosynthesis ex-/import constraint [chloroplast] | several | - | - | -
Tr_THF | 5,6,7,8-Tetrahydrofolate [cytosol] + THF biosynthesis ex-/import constraint [chloroplast] <-> 5,6,7,8-Tetrahydrofolate [chloroplast] | several | - | - | -
trans-zeatin riboside transporter, precursor for zeatin/cytokininin production | trans-Zeatin riboside [chloroplast] -> trans-Zeatin riboside [cytosol] | several | - | - | -
riboflavin transporter | Riboflavin [chloroplast] -> Riboflavin [cytosol] | several | - | - | -
2-Oxoglutaramate transporter | 2-Oxoglutaramate [cytosol] -> 2-Oxoglutaramate [chloroplast] | several | - | - | -
2-Oxosuccinamate transporter | 2-Oxosuccinamate [cytosol] -> 2-Oxosuccinamate [chloroplast] | several | - | - | -
Transport of Deoxycytidine from rest of the cell | Deoxycytidine [cytosol] -> Deoxycytidine [chloroplast] | several | - | - | -
Transport of dCMP from rest of the cell | dCMP [cytosol] -> dCMP [chloroplast] | several | - | - | -
Sucrose transporter | Sucrose [cytosol] -> Sucrose [chloroplast] | several | - | At5g59250 | -
3-Aminopropanal transporter | 3-Aminopropanal [cytosol] -> 3-Aminopropanal [chloroplast] | several | - | - | -
Transport of Lactoylglutathione to rest of the cell | (R)-S-Lactoylglutathione [chloroplast] -> (R)-S-Lactoylglutathione [cytosol] | several | - | - | -
Transport of Methylglyoxal from rest of the cell | Methylglyoxal [cytosol] -> Methylglyoxal [chloroplast] | several | - | - | -
Transport of alpha,alpha-Trehalose to rest of the cell | alpha,alpha-Trehalose [chloroplast] -> alpha,alpha-Trehalose [cytosol] | several | - | - | -
Transport of GDP-L-fucose to rest of the cell | GDP-L-fucose [chloroplast] -> GDP-L-fucose [cytosol] | several | - | - | -
Transport of Octanoic acid to rest of the cell | Octanoic acid [chloroplast] -> Octanoic acid [cytosol] | several | - | - | -
Transport of Decanoic acid to rest of the cell | Decanoic acid [chloroplast] -> Decanoic acid [cytosol] | several | - | - | -
Transport of Dodecanoic acid to rest of the cell | Dodecanoic acid [chloroplast] -> Dodecanoic acid [cytosol] | several | - | - | -
Transport of Tetradecanoic acid to rest of the cell | Tetradecanoic acid [chloroplast] -> Tetradecanoic acid [cytosol] | several | - | - | -
Transport of 9beta-Pimara-7,15-diene to rest of the cell | 9beta-Pimara-7,15-diene [chloroplast] -> 9beta-Pimara-7,15-diene [cytosol] | several | - | - | -
Transport of Sandaracopimaradiene to rest of the cell | (+)-Sandaracopimaradiene [chloroplast] -> (+)-Sandaracopimaradiene [cytosol] | several | - | - | -
Transport of ent-Isokaurene to rest of the cell | ent-Isokaurene [chloroplast] -> ent-Isokaurene [cytosol] | several | - | - | -
Transport of primary fluorescent chlorophyll catabolite to rest of the cell | Primary fluorescent chlorophyll catabolite [chloroplast] -> Primary fluorescent chlorophyll catabolite [cytosol] | several | - | - | -
Transport of ent-kaurene to rest of the cell | ent-Kaurene [chloroplast] -> ent-Kaurene [cytosol] | several | - | - | -
Transport of alpha-Tocopherol to rest of the cell | alpha-Tocopherol [chloroplast] -> alpha-Tocopherol [cytosol] | several | - | - | -
Transport of Pyridoxal phosphate; vitamin B6 from rest of the cell | Pyridoxal phosphate [cytosol] -> Pyridoxal phosphate [chloroplast] | several | - | - | -
Diffusion of selenate (analogously to SO4) | Selenate [cytosol] <-> Selenate [chloroplast] | several | - | - | -
Transport of Selenohomocysteine | Selenohomocysteine [chloroplast] -> Selenohomocysteine [cytosol] | several | - | - | -
Choline transporter | Choline [cytosol] -> Choline [chloroplast] | several | - | - | -
transport of tryptophan | L-Tryptophan [chloroplast] -> Melatonin biosynthesis ex-/import constraint [chloroplast] + L-Tryptophan [cytosol] | several | - | - | -
transport of serotonin | Melatonin biosynthesis ex-/import constraint [chloroplast] + Serotonin [cytosol] -> Serotonin [chloroplast] | several | - | - | -
transport of 5-methoxytryptamine | Melatonin biosynthesis ex-/import constraint [chloroplast] + 5-Methoxytryptamine [cytosol] -> 5-Methoxytryptamine [chloroplast] | several | - | - | -
transport of N-Acetylserotonin | N-Acetylserotonin [chloroplast] -> Melatonin precursor export pseudo metabolite [chloroplast] + N-Acetylserotonin [cytosol] | several | - | - | -
transport of melatonin | Melatonin [chloroplast] -> Melatonin precursor export pseudo metabolite [chloroplast] + Melatonin [cytosol] | several | - | - | -
CO diffusion of the chloroplast | CO [chloroplast] -> CO [cytosol] | several | - | - | -
Transport of Putrescine to rest of the cell | Putrescine [chloroplast] -> Putrescine [cytosol] | several | - | - | -
Transport of Succinate to rest of the cell | Succinate [chloroplast] -> Succinate [cytosol] | several | - | - | -
Transport of myo-Inositol to rest of the cell | myo-Inositol [chloroplast] -> myo-Inositol [cytosol] | several | - | - | -
t TPT DAP | Orthophosphate [cytosol] + Dihydroxyacetone phosphate [chloroplast] + 3-Phosphoglycerate [cytosol] -> Orthophosphate [chloroplast] + Dihydroxyacetone phosphate [cytosol] + 3-Phosphoglycerate [chloroplast] | several | - | - | -
TP/Pi translocator | Orthophosphate [cytosol] + 3-Phosphoglycerate [chloroplast] <-> Orthophosphate [chloroplast] + 3-Phosphoglycerate [cytosol] | several | - | - | -
t TPT G3P | Orthophosphate [cytosol] + Glyceraldehyde 3-phosphate [chloroplast] + 3-Phosphoglycerate [cytosol] -> Orthophosphate [chloroplast] + Glyceraldehyde 3-phosphate [cytosol] + 3-Phosphoglycerate [chloroplast] | several | - | - | -

Genes: ATws_4_5G12430, ATws_4_1G50140, ATws_4_3G52410, ATws_4_1G28450, At1g27695, ATws_4_1G58620, At3g06960, ATws_4_3G29450, At5g59250